output_orthofinder_from_IAI1 (PaulineGHG/aucomana): NAD(P)/NADPH interconversion
Organism: an organism or community that the file does not name
3 reactions and 11 genes.

- NAD+ + ATP -> H+ + NADP+ + ADP in the cytosol. NAD kinase, encoded by LF82_1437.
- 5 H+ [cytosol] + a ubiquinone [cytosol] + NADH [cytosol] <-> 4 H+ [extracellular] + NAD+ [cytosol] + an ubiquinol [cytosol]. respiratory NADH dehydrogenase 2/cupric reductase, encoded by (LF82_1542) or (LF82_1473) or (LF82_1546) or (LF82_1541) or (LF82_1544) or (LF82_1543) or (LF82_1540).
- NAD+ + NADPH <-> NADP+ + NADH in the cytosol. pyridine nucleotide transhydrogenase, encoded by (LF82_1680) or (LF82_1679) or (LF82_2193).